Organism: Rattus norvegicus
Category: Metabolite Pathway / Metabolic
Propagated by homology from SMP0016369

Description:
A triglyceride (TG, triacylglycerol, TAG, or triacylglyceride) is an ester derived from glycerol and three fatty acids. Triglycerides are the main constituents of body fat in humans and other animals, as well as vegetable fat. They are also present in the blood to enable the bidirectional transference of adipose fat and blood glucose from the liver, and are a major component of human skin oils. (Wikipedia) De novo biosynthesis of triglycerides is also known as the phosphatidic acid pathway, and it is mainly associated with the liver and adipose tissue. All membrane-localized enzymes are coloured dark green in the image. First, dihydroxyacetone phosphate (or glycerone phosphate) from glycolysis is used by the cytosolic enzyme glycerol-3-phosphate dehydrogenase [NAD(+)] to synthesize sn-glycerol 3-phosphate. Second, the mitochondrial outer membrane enzyme glycerol-3-phosphate acyltransferase esterifies an acyl-group to the sn-1 position of sn-glycerol 3-phosphate to form 1-acyl-sn-glycerol 3-phosphate (lysophosphatidic acid or LPA). The next three steps are localized to the endoplasmic reticulum membrane. The enzyme 1-acyl-sn-glycerol-3-phosphate acyltransferase converts LPA into phosphatidic acid (1,2-diacyl-sn-glycerol 3-phosphate) by esterifying an acyl-group to the sn-2 position of the glycerol backbone. Next, magnesium-dependent phosphatidate phosphatase catalyzes the conversion of phosphatidic acid into diacylglycerol. Last, the enzyme diacylglycerol O-acyltransferase synthesizes triacylglycerol from diacylglycerol and a fatty acyl-CoA.

Proteins:
Glycerol-3-phosphate dehydrogenase [NAD(+)], cytoplasmic (Gpd1, Q5I0F4)

Metabolites:
Coenzyme A; DG(14:0/24:0/0:0); Dihydroxyacetone phosphate; Erucoyl-CoA; Glycerol 3-phosphate; Hydrogen Ion; LysoPA(14:0/0:0); NAD; NADH; PA(14:0/24:0); Phosphate; Tetracosanoyl-CoA  ; Tetradecanoyl-CoA ; TG(14:0/24:0/22:1(13Z)); Water

Reactions among these elements:
1. Dihydroxyacetone phosphate + NADH => Glycerol 3-phosphate + NAD; enzyme: Glycerol-3-phosphate dehydrogenase [NAD(+)], cytoplasmic
2. Tetradecanoyl-CoA  + Glycerol 3-phosphate => Coenzyme A + LysoPA(14:0/0:0); enzyme: Glycerol-3-phosphate acyltransferase (Gpat2), glycerol-3-phosphate acyltransferase
3. LysoPA(14:0/0:0) + Tetracosanoyl-CoA   => Coenzyme A + PA(14:0/24:0); enzyme: 1-Acyl-sn-glycerol-3-phosphate acyltransferase
4. PA(14:0/24:0) + Water => DG(14:0/24:0/0:0) + Phosphate; enzyme: Phosphatidate phosphatase
5. DG(14:0/24:0/0:0) + Erucoyl-CoA => TG(14:0/24:0/22:1(13Z)) + Coenzyme A; enzyme: Diacylglycerol O-acyltransferase

References:
PMID 15057822, PMID 22673903

Pathway: De Novo Triacylglycerol Biosynthesis TG(14:0/24:0/22:1(13Z)) (SMP0167411, PW169080)